Pyrimidine synthesis in Staphylococcus aureus M0103
Subsystem of AGORA2 Staphylococcus aureus M0103, a genome-scale metabolic model of Staphylococcus aureus M0103, version 2.01. It holds 23 reactions and 14 genes.

1. Carbamoyl-Phosphate Synthase (Glutamine-Hydrolysing), EC 6.3.5.5
   2 ATP + L-glutamine + H2O + Bicarbonate -> 2 ADP + Carbamoyl phosphate + L-glutamate + 2 H+ + phosphate  (cytosol)
   Genes: 1157011.3.1706_4.peg or 1157011.3.1707_1.peg

2. aspartate carbamoyltransferase, EC 2.1.3.2
   L-aspartate + Carbamoyl phosphate -> N-Carbamoyl-L-aspartate + H+ + phosphate  (cytosol)
   Genes: 1157011.3.1704_5.peg

3. Dihydroorotase, EC 3.5.2.3
   (S)-dihydroorotate + H2O <-> N-Carbamoyl-L-aspartate + H+  (cytosol)
   Genes: 1157011.3.1705_6.peg

4. CTP Synthase (Glutamine), EC 6.3.4.2
   ATP + L-glutamine + H2O + UTP -> ADP + CTP + L-glutamate + 2 H+ + phosphate  (cytosol)
   Genes: 1157011.3.2687_19.peg

5. dihydoorotic acid dehydrogenase (quinone8), EC 1.3.5.2
   (S)-dihydroorotate + Ubiquinone-8 -> Orotate + Ubiquinol-8  (cytosol)
   Genes: 1157011.3.420_12.peg

6. Orotidine-5-phosphate pyrophosphate phosphoribosyltransferase, EC 2.4.2.10
   Orotate + 5-Phospho-alpha-D-ribose 1-diphosphate -> Orotidine 5-phosphate + Diphosphate  (cytosol)
   Genes: 1157011.3.1709_13.peg

7. Orotidine-5-Phosphate Decarboxylase, EC 4.1.1.23
   H+ + Orotidine 5-phosphate -> CO2 + UMP  (cytosol)
   Genes: 1157011.3.1708_14.peg

8. dihydroorotic acid (menaquinone-8), EC 1.3.5.2
   (S)-dihydroorotate + Menaquinone 8 -> Menaquinol 8 + Orotate  (cytosol)
   Genes: 1157011.3.420_12.peg

9. Uridine Kinase (ATP:Uridine), EC 2.7.1.213, 2.7.1.48
   ATP + Uridine -> ADP + H+ + UMP  (cytosol)
   Genes: SWQ_RS14990

10. cytidine kinase (dCTP:Cytidine), EC 2.7.1.48
   Cytidine + dCTP -> CMP + dCDP + H+  (cytosol)
   Genes: SWQ_RS14990

11. cytidine kinase (dUTP:Cytidine), EC 2.7.1.48
   Cytidine + dUTP -> CMP + dUDP + H+  (cytosol)
   Genes: SWQ_RS14990

12. cytidine kinase (dATP:Cytidine), EC 2.7.1.48
   Cytidine + dATP -> CMP + dADP + H+  (cytosol)
   Genes: SWQ_RS14990

13. cytidine kinase (dGTP:Cytidine), EC 2.7.1.48
   Cytidine + dGTP -> CMP + dGDP + H+  (cytosol)
   Genes: SWQ_RS14990

14. cytidine kinase (dTTP:Cytidine), EC 2.7.1.48
   Cytidine + dTTP -> CMP + dTDP + H+  (cytosol)
   Genes: SWQ_RS14990

15. uridine kinase (GTP:Uridine), EC 2.7.1.48
   GTP + Uridine -> GDP + H+ + UMP  (cytosol)
   Genes: SWQ_RS14990

16. uridine kinase (ITP:Uridine), EC 2.7.1.48
   ITP(3-) + Uridine -> H+ + IDP(3-) + UMP  (cytosol)
   Genes: SWQ_RS14990

17. uridine kinase (UTP:Uridine), EC 2.7.1.48
   Uridine + UTP -> H+ + UDP + UMP  (cytosol)
   Genes: SWQ_RS14990

18. uridine kinase (dCTP:Uridine), EC 2.7.1.48
   dCTP + Uridine -> dCDP + H+ + UMP  (cytosol)
   Genes: SWQ_RS14990

19. uridine kinase (dUTP:Uridine), EC 2.7.1.48
   dUTP + Uridine -> dUDP + H+ + UMP  (cytosol)
   Genes: SWQ_RS14990

20. uridine kinase (dATP:Uridine), EC 2.7.1.48
   dATP + Uridine -> dADP + H+ + UMP  (cytosol)
   Genes: SWQ_RS14990

21. uridine kinase (dGTP:Uridine), EC 2.7.1.48
   dGTP + Uridine -> dGDP + H+ + UMP  (cytosol)
   Genes: SWQ_RS14990

22. uridine kinase (dTTP:Uridine), EC 2.7.1.48
   dTTP + Uridine -> dTDP + H+ + UMP  (cytosol)
   Genes: SWQ_RS14990

23. yUMP synthetase, EC 4.2.1.70
   alpha-D-Ribose 5-phosphate + uracil <-> H2O + Pseudouridine 5-phosphate  (cytosol)
   Genes: (SWQ_RS13020 and SWQ_RS04410) or (unknown gene and SWQ_RS12650 and SWQ_RS14410 and SWQ_RS15640 and unknown genes